One subsystem of Path2Models BMID000000141231, a genome-scale metabolic model of Bifidobacterium dentium (strain ATCC 27534 / DSM 20436 / JCM 1195 / Bd1): 9 reactions and 25 genes.
The model assigns no subsystems; reactions are grouped by the KEGG pathway of their KEGG reaction, so a group may be only a fragment of its pathway. Arrows are two-way because the pipeline did not curate directions.

reaction | equation | compartment | EC | gene rule | PMID
5,10-Methylenetetrahydrofolate:glycine hydroxymethyltransferase | (6R)-5,10-methylenetetrahydrofolate + H2O + glycine ⇌ L-serine + (6S)-5,6,7,8-tetrahydrofolate | intracellular | 2.1.2.1 | BDP_1264 or MetaCyc_GH09_1232_MONOMER | -
RXN-5341.c | H2O + linamarin ⇌ beta-D-glucose + 2-hydroxy-2-methylpropanenitrile | intracellular | 3.2.1.21 | BDP_0124 or BDP_0208 or BDP_0511 or BDP_0949 or BDP_1657 or BDP_1671 or BDP_1676 or BDP_2151 or BDP_2253 or BDP_2254 or BDP_2259 or MetaCyc_GH09_932_MONOMER or MetaCyc_GH09_1664_MONOMER or MetaCyc_GH09_208_MONOMER or MetaCyc_GH09_503_MONOMER or MetaCyc_GH09_1618_MONOMER or MetaCyc_GH09_1665_MONOMER or MetaCyc_GH09_1666_MONOMER or MetaCyc_GH09_2131_MONOMER or MetaCyc_GH09_2172_MONOMER | -
RXN-9674.c | beta-D-glucose + (2R)-2-hydroxy-2-methylbutanenitrile ⇌ lotaustralin + H2O | intracellular | 3.2.1.21 | BDP_0124 or BDP_0208 or BDP_0511 or BDP_0949 or BDP_1657 or BDP_1671 or BDP_1676 or BDP_2151 or BDP_2253 or BDP_2254 or BDP_2259 or MetaCyc_GH09_932_MONOMER or MetaCyc_GH09_1664_MONOMER or MetaCyc_GH09_208_MONOMER or MetaCyc_GH09_503_MONOMER or MetaCyc_GH09_1618_MONOMER or MetaCyc_GH09_1665_MONOMER or MetaCyc_GH09_1666_MONOMER or MetaCyc_GH09_2131_MONOMER or MetaCyc_GH09_2172_MONOMER | -
RXN-9588.c | H2O + dhurrin ⇌ beta-D-glucose + (S)-4-hydroxymandelonitrile | intracellular | 3.2.1.-, 3.2.1.21 | BDP_0124 or BDP_0208 or BDP_0511 or BDP_0949 or BDP_1657 or BDP_1671 or BDP_1676 or BDP_2151 or BDP_2253 or BDP_2254 or BDP_2259 | -
amygdalin beta-glucosidase | H2O + (R)-amygdalin ⇌ (R)-prunasin + D-glucopyranose | intracellular | 3.2.1.117, 3.2.1.21 | BDP_0124 or BDP_0208 or BDP_0511 or BDP_0949 or BDP_1657 or BDP_1671 or BDP_1676 or BDP_2151 or BDP_2253 or BDP_2254 or BDP_2259 | -
(R)-Prunasin beta-D-glucohydrolase | H2O + (R)-prunasin ⇌ mandelonitrile + D-glucopyranose | intracellular | 3.2.1.118, 3.2.1.21 | BDP_0124 or BDP_0208 or BDP_0511 or BDP_0949 or BDP_1657 or BDP_1671 or BDP_1676 or BDP_2151 or BDP_2253 or BDP_2254 or BDP_2259 | -
Formamide amidohydrolase | formamide + H2O ⇌ NH4(+) + formate | intracellular | 3.5.1.49 | MetaCyc_GH09_2165_MONOMER | -
L-Asparagine amidohydrolase | NH4(+) + L-aspartate(1-) ⇌ L-asparagine zwitterion + H2O | intracellular | 3.5.1.1, 3.5.1.38, 3.5.5.4 | BDP_0059 or BDP_1512 | -
L-aspartate:ammonia ligase (AMP-forming) | H(+) + diphosphate(3-) + AMP + L-asparagine zwitterion ⇌ NH4(+) + ATP + L-aspartate(1-) | intracellular | 6.3.1.1, 6.3.5.4 | BDP_0059 or BDP_1512 | -

Genes: BDP_0059, BDP_1512, BDP_1264, MetaCyc_GH09_1232_MONOMER, BDP_0124, BDP_0208, BDP_0511, BDP_0949, BDP_1657, BDP_1671, BDP_1676, BDP_2151, BDP_2253, BDP_2254, BDP_2259, MetaCyc_GH09_932_MONOMER, MetaCyc_GH09_1664_MONOMER, MetaCyc_GH09_208_MONOMER, MetaCyc_GH09_503_MONOMER, MetaCyc_GH09_1618_MONOMER, MetaCyc_GH09_1665_MONOMER, MetaCyc_GH09_1666_MONOMER, MetaCyc_GH09_2131_MONOMER, MetaCyc_GH09_2172_MONOMER, MetaCyc_GH09_2165_MONOMER

Subsystem: Cyanoamino acid metabolism